FNED7-bin-1 (celawson87/reverseEcology): alpha-Linolenic acid metabolism
Organism: an organism or community that the file does not name
3 reactions and 1 gene.
The model file names no subsystems; reactions are grouped by the subsystem or pathway that their identifiers have in BiGG, VMH, KEGG or MetaCyc, so a group may be only a fragment of its pathway.

1. rxn07680 (rxn07680_c), EC 1.1.1.211, 1.1.1.35
   NAD + 3-Hydroxy-OPC8-CoA <-> NADH + H+ + 3-Oxo-OPC8-CoA  (cytosol)
   Genes: FNED7-bin-1_CDS_2951

2. rxn07688 (rxn07688_c), EC 1.1.1.211, 1.1.1.35
   NAD + 3-Hydroxy-OPC4-CoA <-> NADH + H+ + 3-Oxo-OPC4-CoA  (cytosol)
   Genes: FNED7-bin-1_CDS_2951

3. rxn07684 (rxn07684_c), EC 1.1.1.211, 1.1.1.35
   NAD + 3-Hydroxy-OPC6-CoA <-> NADH + H+ + 3-Oxo-OPC6-CoA  (cytosol)
   Genes: FNED7-bin-1_CDS_2951